Cardiolipin Biosynthesis CL(10:0/13:0/16:0/16:0) (SMP0598875)

Organism: Rattus norvegicus
Category: Metabolite Pathway / Metabolic
Propagated by homology from SMP0177041

Summary:
Cardiolipin (CL) is an important component of the inner mitochondrial membrane where it constitutes about 20% of the total lipid composition. It is essential for the optimal function of numerous enzymes that are involved in mitochondrial energy metabolism (Wikipedia). Cardiolipin biosynthesis occurs mainly in the mitochondria, but there also exists an alternative synthesis route for CDP-diacylglycerol that takes place in the endoplasmic reticulum. This second route may supplement this pathway. All membrane-localized enzymes are coloured dark green in the image. First, dihydroxyacetone phosphate (or glycerone phosphate) from glycolysis is used by the cytosolic enzyme glycerol-3-phosphate dehydrogenase [NAD(+)] to synthesize sn-glycerol 3-phosphate. Second, the mitochondrial outer membrane enzyme glycerol-3-phosphate acyltransferase esterifies an acyl-group to the sn-1 position of sn-glycerol 3-phosphate to form 1-acyl-sn-glycerol 3-phosphate (lysophosphatidic acid or LPA). Third, the enzyme 1-acyl-sn-glycerol-3-phosphate acyltransferase converts LPA into phosphatidic acid (PA or 1,2-diacyl-sn-glycerol 3-phosphate) by esterifying an acyl-group to the sn-2 position of the glycerol backbone. PA is then transferred to the inner mitochondrial membrane to continue cardiolipin synthesis. Fourth, magnesium-dependent phosphatidate cytidylyltransferase catalyzes the conversion of PA into CDP-diacylglycerol. Fifth, CDP-diacylglycerol--glycerol-3-phosphate 3-phosphatidyltransferase synthesizes phosphatidylglycerophosphate (PGP). Sixth, phosphatidylglycerophosphatase and protein-tyrosine phosphatase dephosphorylates PGP to form phosphatidylglycerol (PG). Last, cardiolipin synthase catalyzes the synthesis of cardiolipin by transferring a phosphatidyl group from a second CDP-diacylglycerol to PG. It requires a divalent metal cation cofactor.

References:
PMID 15057822, PMID 22673903, PMID 15489334, PMID 15632090